Organism: Bos taurus
Category: Metabolite Pathway / Metabolic
Propagated by homology from SMP0032285

Reactions among these elements
1. Dihydroxyacetone phosphate + NADH => Glycerol 3-phosphate + NAD; enzyme: Glycerol-3-phosphate dehydrogenase [NAD(+)], cytoplasmic (GPD1)
2. Decanoyl-CoA + Glycerol 3-phosphate => Coenzyme A + LysoPA(10:0/0:0); enzyme: Glycerol-3-phosphate acyltransferase (GNPAT), glycerol-3-phosphate acyltransferase
3. LysoPA(10:0/0:0) + Isononadecanoyl-CoA => Coenzyme A + PA(10:0/i-19:0); enzyme: 1-Acyl-sn-glycerol-3-phosphate acyltransferase (AGPAT1)
4. PA(10:0/i-19:0) + Water => DG(10:0/i-19:0/0:0) + Phosphate; enzyme: Phosphatidate phosphatase
5. DG(10:0/i-19:0/0:0) + Isopentadecanoyl-CoA => TG(10:0/i-19:0/i-15:0) + Coenzyme A; enzyme: Diacylglycerol O-acyltransferase

Proteins
Glycerol-3-phosphate dehydrogenase [NAD(+)], cytoplasmic (GPD1, Q5EA88)

Metabolites
Coenzyme A; Decanoyl-CoA; DG(10:0/i-19:0/0:0); Dihydroxyacetone phosphate; Glycerol 3-phosphate; Hydrogen Ion; Isononadecanoyl-CoA; Isopentadecanoyl-CoA; LysoPA(10:0/0:0); NAD; NADH; PA(10:0/i-19:0); Phosphate; TG(10:0/i-19:0/i-15:0); Water

Summary
A triglyceride (TG, triacylglycerol, TAG, or triacylglyceride) is an ester derived from glycerol and three fatty acids. Triglycerides are the main constituents of body fat in humans and other animals, as well as vegetable fat. They are also present in the blood to enable the bidirectional transference of adipose fat and blood glucose from the liver, and are a major component of human skin oils. (Wikipedia) De novo biosynthesis of triglycerides is also known as the phosphatidic acid pathway, and it is mainly associated with the liver and adipose tissue. All membrane-localized enzymes are coloured dark green in the image. First, dihydroxyacetone phosphate (or glycerone phosphate) from glycolysis is used by the cytosolic enzyme glycerol-3-phosphate dehydrogenase [NAD(+)] to synthesize sn-glycerol 3-phosphate. Second, the mitochondrial outer membrane enzyme glycerol-3-phosphate acyltransferase esterifies an acyl-group to the sn-1 position of sn-glycerol 3-phosphate to form 1-acyl-sn-glycerol 3-phosphate (lysophosphatidic acid or LPA). The next three steps are localized to the endoplasmic reticulum membrane. The enzyme 1-acyl-sn-glycerol-3-phosphate acyltransferase converts LPA into phosphatidic acid (1,2-diacyl-sn-glycerol 3-phosphate) by esterifying an acyl-group to the sn-2 position of the glycerol backbone. Next, magnesium-dependent phosphatidate phosphatase catalyzes the conversion of phosphatidic acid into diacylglycerol. Last, the enzyme diacylglycerol O-acyltransferase synthesizes triacylglycerol from diacylglycerol and a fatty acyl-CoA.

References
PMID 16305752, PMID 16276094, PMID 11860120, PMID 19393038, PMID 11827942, PMID 12077321

Pathway: De Novo Triacylglycerol Biosynthesis TG(10:0/i-19:0/i-15:0) (SMP0158982)